AGORA2 Clostridium sp 7 3 54FAA: Methionine and cysteine metabolism
Organism: Clostridium sp 7 3 54FAA
15 reactions and 17 genes.

1. S-adenosylhomocysteine nucleosidase reversible, EC 3.2.2.9
   S-Adenosyl-L-homocysteine + H2O <-> Adenine + S-Ribosyl-L-homocysteine  (cytosol)
   Genes: (HMPREF1020_RS24230 or HMPREF1020_RS21580) and (HMPREF1020_RS21580 or HMPREF1020_RS24230)

2. S-ribosylhomocysteine cleavage enzyme, EC 4.4.1.21
   S-Ribosyl-L-homocysteine -> 4,5-dihydroxy-2,3-pentanedione + L-homocysteine  (cytosol)
   Genes: HMPREF1020_RS12940

3. O-Acetyl-L-homoserine acetate-lyase, EC 2.5.1.49
   O-Acetyl-L-homoserine + Reduced thioredoxin + thiosulfate(2-) <-> Acetate + H+ + L-homocysteine + Sulfite + Oxidized thioredoxin  (cytosol)
   Genes: HMPREF1020_RS17415

4. cysteine synthase (Thiosulfate), EC 2.5.1.47
   O-Acetyl-L-serine + Reduced thioredoxin + thiosulfate(2-) <-> Acetate + L-cysteine + H+ + Sulfite + Oxidized thioredoxin  (cytosol)
   Genes: HMPREF1020_RS06775 or HMPREF1020_RS21765

5. Cysteine Desulfhydrase, EC 4.4.1.1
   L-cysteine + H2O -> Hydrogen sulfide + Ammonium + Pyruvate  (cytosol)
   Genes: HMPREF1020_RS08505 or HMPREF1020_RS21245 or HMPREF1020_RS21605

6. O-acetylhomoserine (thiol)-lyase, EC 2.5.1.49
   O-Acetyl-L-homoserine + Hydrogen sulfide -> Acetate + H+ + L-homocysteine  (cytosol)
   Genes: HMPREF1020_RS17415

7. 5-MethyltetrahydrofolateL-homocysteine S-methyltransferase, EC 2.1.1.13
   5-Methyltetrahydrofolate + L-homocysteine <-> H+ + L-methionine + 5,6,7,8-Tetrahydrofolate  (cytosol)
   Genes: HMPREF1020_RS02570 or HMPREF1020_RS02565

8. Methionine Adenosyltransferase, EC 2.5.1.6
   ATP + H2O + L-methionine -> S-Adenosyl-L-methionine + phosphate + Diphosphate  (cytosol)
   Genes: HMPREF1020_RS15645

9. L-methionine-S-oxide reductase, reversible, EC 1.8.4.13, 1.8.4.14
   L-Methionine Sulfoxide + Reduced thioredoxin <-> H2O + L-methionine + Oxidized thioredoxin  (cytosol)
   Genes: HMPREF1020_RS06150

10. cysteine synthase, EC 2.5.1.47
   O-Acetyl-L-serine + Hydrogen sulfide -> Acetate + L-cysteine + H+  (cytosol)
   Genes: HMPREF1020_RS21765 or HMPREF1020_RS06775

11. O-succinylhomoserine lyase (H2S), irreversible, EC 4.2.99.9
   Hydrogen sulfide + O-Succinyl-L-homoserine -> H+ + L-homocysteine + Succinate  (cytosol)
   Genes: HMPREF1020_RS17415

12. cystathionine b-lyase, EC 4.4.1.8
   L-cystathionine + H2O -> L-homocysteine + Ammonium + Pyruvate  (cytosol)
   Genes: HMPREF1020_RS08505 or HMPREF1020_RS21605 or HMPREF1020_RS21245

13. homoserine O-succinyltransferase, EC 2.3.1.46
   L-homoserine + Succinyl-CoA -> CoA + O-Succinyl-L-homoserine  (cytosol)
   Genes: HMPREF1020_RS09230

14. Serine acetyltransferase (EC 2.3.1.30)
   Acetyl-CoA + L-serine -> O-Acetyl-L-serine + CoA  (cytosol)
   Genes: HMPREF1020_RS15810

15. L-Serine Ammonia-Lyase Ec:4.3.1.17
   L-serine -> Ammonium + Pyruvate  (cytosol)
   Genes: HMPREF1020_RS18175 and HMPREF1020_RS18170